One subsystem of GCA_000297775.1 (dienerlab/2026_strain_course), a genome-scale metabolic model of an organism or community that the file does not name: 3 reactions and 2 genes.

- H+ + NADH + Maleylacetate → NAD + 3-Oxoadipate in the cytosol. 3-oxoadipate:NAD+ oxidoreductase (EC 1.3.1.32), encoded by JH815515_1_68 or JH815516_1_188.
- H+ + NADPH + Maleylacetate → NADP + 3-Oxoadipate in the cytosol. 3-oxoadipate:NADP+ oxidoreductase (EC 1.3.1.32), encoded by JH815515_1_68 or JH815516_1_188.
- H+ + NADH + 5-Methylmaleylacetate → NAD + 2-Methyl-3-oxoadipate in the cytosol. maleylacetate reductase (EC 1.3.1.32), encoded by JH815515_1_68 or JH815516_1_188.

Subsystem: pentachlorophenol degradation